Arginine and proline metabolism in Sanguibacter keddieii
Subsystem of 60920.0 (lanl/friendlyNets), a genome-scale metabolic model of Sanguibacter keddieii. It holds 23 reactions and 38 genes.
The model file names no subsystems; reactions are grouped by the subsystem or pathway that their identifiers have in BiGG, VMH, KEGG or MetaCyc, so a group may be only a fragment of its pathway.

1. Creatinine iminohydrolase, EC 3.5.4.1, 3.5.4.21
   Creatinine + H2O + H+ ⇌ N-Methylhydantoin + NH3  (cytosol)
   Genes: ACZ22704.1 or ACZ21653.1

2. Proline dehydrogenase, EC 1.5.99.8
   FAD + L-Proline ⇌ 1-Pyrroline-5-carboxylate + FADH2  (cytosol)
   Genes: ACZ23242.1

3. L-Proline:NADP+ 5-oxidoreductase, EC 1.5.1.2
   NADP + L-Proline ⇌ NADPH + 2 H+ + 1-Pyrroline-5-carboxylate  (cytosol)
   Genes: ACZ22309.1

4. L-Proline:NAD+ 5-oxidoreductase, EC 1.5.1.2
   NAD + L-Proline ⇌ NADH + 2 H+ + 1-Pyrroline-5-carboxylate  (cytosol)
   Genes: ACZ22309.1

5. N2-Acetyl-L-ornithine:2-oxoglutarate aminotransferase, EC 2.6.1.11
   2-Oxoglutarate + N-Acetylornithine ⇌ 2-Acetamido-5-oxopentanoate + L-Glutamate  (cytosol)
   Genes: ACZ22145.1

6. ATP:L-glutamate 5-phosphotransferase, EC 2.7.2.11
   L-Glutamate + ATP → L-Glutamyl 5-phosphate + ADP  (cytosol)
   Genes: ACZ21087.1

7. L-glutamate-5-semialdehyde:NADP+ 5-oxidoreductase (phosphorylating), EC 1.2.1.41
   NADPH + H+ + L-Glutamyl 5-phosphate → L-Glutamate5-semialdehyde + NADP + Phosphate  (cytosol)
   Genes: ACZ21088.1

8. L-Ornithine:2-oxo-acid aminotransferase, EC 2.6.1.13
   2-Oxoglutarate + Ornithine ⇌ L-Glutamate + L-Glutamate5-semialdehyde  (cytosol)
   Genes: ACZ22969.1

9. Acetyl-CoA:L-glutamate N-acetyltransferase, EC 2.3.1.1
   Acetyl-CoA + L-Glutamate → N-Acetyl-L-glutamate + CoA + H+  (cytosol)
   Genes: ACZ22147.1 or ACZ21052.1 or ACZ20644.1 or ACZ20545.1 or ACZ21119.1 or ACZ21404.1 or ACZ20926.1 or ACZ22702.1 or ACZ23314.1 or ACZ21211.1 or ACZ21960.1 or ACZ23356.1 or ACZ21739.1 or ACZ21189.1 or ACZ20222.1 or ACZ23444.1 or ACZ23312.1 or ACZ21948.1 or ACZ21318.1 or ACZ21527.1 or ACZ22724.1 or ACZ23338.1 or ACZ21063.1

10. N2-Acetyl-L-ornithine:L-glutamate N-acetyltransferase, EC 2.3.1.35
   N-Acetylornithine + L-Glutamate ⇌ Ornithine + N-Acetyl-L-glutamate  (cytosol)
   Genes: ACZ22147.1

11. Carbamoyl-phosphate:L-ornithine carbamoyltransferase, EC 2.1.3.3
   Ornithine + Carbamoylphosphate → Phosphate + H+ + Citrulline  (cytosol)
   Genes: ACZ22144.1

12. L-ornithine carboxy-lyase (putrescine-forming), EC 4.1.1.17
   Ornithine + H+ → CO2 + Putrescine  (cytosol)

13. carboxyspermidine:NADP+ oxidoreductase, EC 1.5.1.-, 1.5.1.43
   NADPH + H+ + Putrescine + L-Aspartate4-semialdehyde → H2O + NADP + (2S)-2-amino-5-[(3-aminopropyl)amino]pentanoate  (cytosol)

14. carboxyspermidine carboxy-lyase (spermidine-forming), EC 4.1.1.-, 4.1.1.96
   (2S)-2-amino-5-[(3-aminopropyl)amino]pentanoate + H+ → CO2 + Spermidine  (cytosol)

15. ATP:N-acetyl-L-glutamate 5-phosphotransferase, EC 2.7.2.8
   ATP + N-Acetyl-L-glutamate ⇌ n-acetylglutamyl-phosphate + ADP  (cytosol)
   Genes: ACZ22146.1

16. N-acetyl-L-glutamate-5-semialdehyde:NADP+ 5-oxidoreductase (phosphrylating), EC 1.2.1.38
   NADPH + H+ + n-acetylglutamyl-phosphate → NADP + Phosphate + 2-Acetamido-5-oxopentanoate  (cytosol)
   Genes: ACZ22148.1

17. L-Glutamate 5-semialdehyde:NAD+ oxidoreductase, EC 1.2.1.88, 1.5.1.12
   H2O + NAD + L-Glutamate5-semialdehyde → NADH + L-Glutamate + 2 H+  (cytosol)
   Genes: ACZ23242.1

18. L-glutamate 5-semialdehyde dehydratase (spontaneous)
   L-Glutamate5-semialdehyde → H2O + H+ + 1-Pyrroline-5-carboxylate  (cytosol)

19. 4-Guanidinobutanamide amidohydrolase, EC 3.5.1.4
   4-Guanidinobutanamide + H2O → 4-Guanidinobutanoate + NH3  (cytosol)
   Genes: ACZ22335.1 or ACZ20776.1

20. N-Carbamoylputrescine amidohydrolase, EC 3.5.1.53
   N-Carbamoylputrescine + H2O + 2 H+ → Putrescine + CO2 + NH3  (cytosol)
   Genes: ACZ22335.1

21. 4-Aminobutyraldehyde:NAD+ oxidoreductase, EC 1.2.1.3
   4-Aminobutanal + H2O + NADP → GABA + NADPH + 2 H+  (cytosol)
   Genes: ACZ21281.1

22. 4-aminobutanal:NAD+ 1-oxidoreductase, EC 1.2.1.-, 1.2.1.19, 1.2.1.3
   H2O + NAD + 4-Aminobutanal → NADH + 2 H+ + GABA  (cytosol)
   Genes: ACZ21281.1

23. Urea-1-carboxylate amidohydrolase, EC 3.5.1.54
   Allophanate + H2O + 3 H+ → 2 CO2 + 2 NH3  (cytosol)
   Genes: ACZ21622.1

Genes: ACZ21087.1, ACZ22147.1, ACZ21052.1, ACZ20644.1, ACZ20545.1, ACZ21119.1, ACZ21404.1, ACZ20926.1, ACZ22702.1, ACZ23314.1, ACZ21211.1, ACZ21960.1, ACZ23356.1, ACZ21739.1, ACZ21189.1, ACZ20222.1, ACZ23444.1, ACZ23312.1, ACZ21948.1, ACZ21318.1, ACZ21527.1, ACZ22724.1, ACZ23338.1, ACZ21063.1, ACZ22704.1, ACZ21653.1, ACZ23242.1, ACZ22145.1, ACZ22335.1, ACZ20776.1, ACZ22146.1, ACZ22309.1, ACZ21281.1, ACZ21088.1, ACZ22969.1, ACZ22148.1, ACZ21622.1, ACZ22144.1